One subsystem of SRR9220042.asm1 (Gibbons-Lab/2021_microbiome_course_data), a genome-scale metabolic model of an organism or community that the file does not name: 12 reactions and 17 genes.
The model file names no subsystems; reactions are grouped by the subsystem or pathway that their identifiers have in BiGG, VMH, KEGG or MetaCyc, so a group may be only a fragment of its pathway.

- 3-Methylbut-2-enoyl-CoA + ATP + Bicarbonate → 3-Methylglutaconyl-CoA + ADP + H+ + Phosphate in the cytosol. Methylcrotonoyl-CoA carboxylase (EC 6.4.1.4), encoded by k141_150_19.
- 3-Methylglutaconyl-CoA + H2O ⇌ Hydroxymethylglutaryl CoA in the cytosol. Methylglutaconyl-CoA hydratase (EC 4.2.1.18), encoded by k141_178_10 or k141_51_5.
- 3-Methylbut-2-enoyl-CoA + ATP + Bicarbonate → 3-Methylglutaconyl-CoA + ADP + Phosphate + H+ in the cytosol. MCTC_1, encoded by k141_129_61.
- 4-Methyl-2-oxopentanoate + CoA + NAD+ ⇌ CO2 + Isovaleryl-CoA + NADH in the cytosol. 2-oxoisovalerate dehydrogenase (acylating; 4-methyl-2-oxopentaoate) (EC 1.2.1.25), encoded by (k141_233_3 and k141_293_22) or (k141_233_3 and k141_311_9) or (k141_293_21 and k141_293_22).
- 3-Methyl-2-oxobutanoate + CoA + NAD+ → CO2 + Isobutyryl-CoA + NADH in the cytosol. 2-oxoisovalerate dehydrogenase (acylating; 3-methyl-2-oxobutanoate) (EC 1.2.1.25), encoded by (k141_233_3 and k141_293_22) or (k141_233_3 and k141_311_9) or (k141_293_21 and k141_293_22).
- FAD + Isobutyryl-CoA ⇌ 2-Methylprop-2-enoyl-CoA + FADH2 in the cytosol. R02661, encoded by k141_78_1.
- 2-Methylprop-2-enoyl-CoA + H2O → (S)-3-Hydroxyisobutyryl-CoA in the cytosol. 3-hydroxyacyl-CoA dehydratase (3-hydroxyisobutyryl-CoA) (mitochondria) (EC 4.2.1.17), encoded by k141_178_10 or k141_189_30 or k141_51_5.
- (S)-3-Methyl-2-oxopentanoate + CoA + NAD+ → 2-Methylbutanoyl-CoA + CO2 + NADH in the cytosol. 2-oxoisovalerate dehydrogenase (acylating; 3-methyl-2-oxopentanoate) (EC 1.2.1.25), encoded by (k141_233_3 and k141_293_22) or (k141_233_3 and k141_311_9) or (k141_293_21 and k141_293_22).
- 2-Methylbutanoyl-CoA + FAD → Trans-2-Methylbut-2-enoyl-CoA + FADH2 in the cytosol. 2-oxoisovalerate dehydrogenase (acylating; 3-methyl-2-oxopentanoate) (EC 1.3.99.3), encoded by k141_78_1.
- Trans-2-Methylbut-2-enoyl-CoA + H2O → (S)-3-Hydroxy-2-methylbutyryl-CoA in the cytosol. 2 Methylprop 2 enoyl CoA  2 Methylbut 2 enoyl CoA (EC 4.2.1.17), encoded by k141_178_10 or k141_189_30 or k141_25_6 or k141_51_5.
- (S)-3-Hydroxy-2-methylbutyryl-CoA + NAD+ ⇌ 2-Methyl-3-acetoacetyl-CoA + H+ + NADH in the cytosol. 3 hydroxyacyl CoA dehydrogenase  2 Methylacetoacetyl CoA (EC 1.1.1.178, 1.1.1.35), encoded by k141_129_91 or k141_234_51 or k141_87_1.
- 2-Methyl-3-acetoacetyl-CoA + CoA → Acetyl-CoA + Propanoyl-CoA in the cytosol. 2-Methylacetyl-CoA thiolase (EC 2.3.1.16, 2.3.1.9), encoded by k141_129_90 or k141_136_34 or k141_61_70.

Genes: k141_78_1, k141_178_10, k141_189_30, k141_51_5, k141_25_6, k141_129_91, k141_234_51, k141_87_1, k141_129_90, k141_136_34, k141_61_70, k141_150_19, k141_129_61, k141_233_3, k141_293_22, k141_311_9, k141_293_21

Subsystem: Valine, leucine and isoleucine degradation